Peptide metabolism in Bacteroides fragilis CL03T00C08
Subsystem of AGORA2 Bacteroides fragilis CL03T00C08, a genome-scale metabolic model of Bacteroides fragilis CL03T00C08, version 2.01. It holds 19 reactions and 6 genes.

1. alpha-amino acid:NAD+ oxidoreductase (deaminating)
   alpha-Amino acid + Water + Nicotinamide adenine dinucleotide <=> 2-Oxocarboxylate + Nicotinamide adenine dinucleotide - reduced + Ammonium  (cytosol)
   Genes: WP_005790557.1

2. Hydrolysis of L-alanyl-L-aspartate, EC 3.4.11.23
   L-alanyl-L-aspartate + Water <=> L-alanine + L-aspartate  (cytosol)
   Genes: (HMPREF1066_RS09645 or HMPREF1066_RS01450) or HMPREF1066_RS17760 or (HMPREF1066_RS06880 or HMPREF1066_RS17310)

3. Hydrolysis of L-alanyl-L-glutamine, EC 3.4.11.23
   L-alanyl-L-glutamine + Water <=> L-alanine + L-glutamine  (cytosol)
   Genes: (HMPREF1066_RS01450 or HMPREF1066_RS09645) or HMPREF1066_RS17760 or (HMPREF1066_RS06880 or HMPREF1066_RS17310)

4. Hydrolysis of L-alanyl-L-glutamate, EC 3.4.11.23
   L-alanyl-L-glutamate + Water <=> L-alanine + L-glutamate  (cytosol)
   Genes: (HMPREF1066_RS01450 or HMPREF1066_RS09645) or HMPREF1066_RS17760 or (HMPREF1066_RS17310 or HMPREF1066_RS06880)

5. Hydrolysis of L-alanylglycine, EC 3.4.11.23
   L-alanylglycine + Water <=> L-alanine + Glycine  (cytosol)
   Genes: (HMPREF1066_RS09645 or HMPREF1066_RS01450) or HMPREF1066_RS17760 or (HMPREF1066_RS17310 or HMPREF1066_RS06880)

6. Hydrolysis of L-alanyl-L-histidine, EC 3.4.11.23
   L-alanyl-L-histidine + Water <=> L-alanine + L-histidine  (cytosol)
   Genes: (HMPREF1066_RS01450 or HMPREF1066_RS09645) or HMPREF1066_RS17760 or (HMPREF1066_RS06880 or HMPREF1066_RS17310)

7. Hydrolysis of L-alanyl-L-leucine, EC 3.4.11.23
   L-alanyl-L-leucine + Water <=> L-alanine + L-leucine  (cytosol)
   Genes: (HMPREF1066_RS09645 or HMPREF1066_RS01450) or HMPREF1066_RS17760 or (HMPREF1066_RS06880 or HMPREF1066_RS17310)

8. Hydrolysis of L-alanyl-L-threonine, EC 3.4.11.23
   L-alanyl-L-threonine + Water <=> L-alanine + L-threonine  (cytosol)
   Genes: (HMPREF1066_RS01450 or HMPREF1066_RS09645) or HMPREF1066_RS17760 or (HMPREF1066_RS06880 or HMPREF1066_RS17310)

9. Hydrolysis of L-methionyl-L-alanine, EC 3.4.11.23
   Water + L-methionyl-L-alanine <=> L-alanine + L-methionine  (cytosol)
   Genes: (HMPREF1066_RS09645 or HMPREF1066_RS01450) or HMPREF1066_RS17760 or (HMPREF1066_RS17310 or HMPREF1066_RS06880)

10. Hydrolysis of Glycyl-L-methionine, EC 3.4.11.23
   Glycyl-L-methionine + Water <=> Glycine + L-methionine  (cytosol)
   Genes: (HMPREF1066_RS01450 or HMPREF1066_RS09645) or HMPREF1066_RS17760 or (HMPREF1066_RS06880 or HMPREF1066_RS17310)

11. Hydrolysis of Glycyl-L-asparagine, EC 3.4.11.23
   Glycyl-L-asparagine + Water <=> L-asparagine + Glycine  (cytosol)
   Genes: (HMPREF1066_RS01450 or HMPREF1066_RS09645) or HMPREF1066_RS17760 or (HMPREF1066_RS06880 or HMPREF1066_RS17310)

12. Hydrolysis of Glycyl-L-aspartate, EC 3.4.11.23
   Glycyl-L-aspartate + Water <=> L-aspartate + Glycine  (cytosol)
   Genes: (HMPREF1066_RS09645 or HMPREF1066_RS01450) or HMPREF1066_RS17760 or (HMPREF1066_RS06880 or HMPREF1066_RS17310)

13. Hydrolysis of Glycyl-L-glutamine, EC 3.4.11.23
   Glycyl-L-glutamine + Water <=> L-glutamine + Glycine  (cytosol)
   Genes: (HMPREF1066_RS01450 or HMPREF1066_RS09645) or HMPREF1066_RS17760 or (HMPREF1066_RS17310 or HMPREF1066_RS06880)

14. Hydrolysis of Glycyl-L-glutamate, EC 3.4.11.23
   Glycyl-L-glutamate + Water <=> L-glutamate + Glycine  (cytosol)
   Genes: (HMPREF1066_RS01450 or HMPREF1066_RS09645) or HMPREF1066_RS17760 or (HMPREF1066_RS06880 or HMPREF1066_RS17310)

15. Hydrolysis of Glycylleucine, EC 3.4.11.2
   Glycylleucine + Water <=> Glycine + L-leucine  (cytosol)
   Genes: (HMPREF1066_RS01450 or HMPREF1066_RS09645) or HMPREF1066_RS17760 or (HMPREF1066_RS06880 or HMPREF1066_RS17310)

16. Hydrolysis of Glycylphenylalanine, EC 3.4.11.2
   Glycylphenylalanine + Water <=> Glycine + L-phenylalanine  (cytosol)
   Genes: (HMPREF1066_RS09645 or HMPREF1066_RS01450) or HMPREF1066_RS17760 or (HMPREF1066_RS17310 or HMPREF1066_RS06880)

17. Hydrolysis of Prolylglycine, EC 3.4.13.18
   Glycylproline + Water <=> Glycine + L-proline  (cytosol)
   Genes: (HMPREF1066_RS09645 or HMPREF1066_RS01450) or HMPREF1066_RS17760 or (HMPREF1066_RS17310 or HMPREF1066_RS06880)

18. Hydrolysis of Glycyl-L-tyrosine, EC 3.4.11.23
   Glycyl-L-tyrosine + Water <=> Glycine + L-tyrosine  (cytosol)
   Genes: (HMPREF1066_RS01450 or HMPREF1066_RS09645) or HMPREF1066_RS17760 or (HMPREF1066_RS06880 or HMPREF1066_RS17310)

19. Gly-Cys aminopeptidase
   Gly-Cys + Water => L-cysteine + Glycine  (cytosol)
   Genes: (HMPREF1066_RS09645 or HMPREF1066_RS01450) or HMPREF1066_RS17760 or (HMPREF1066_RS06880 or HMPREF1066_RS17310)

Genes: WP_005790557.1, HMPREF1066_RS09645, HMPREF1066_RS01450, HMPREF1066_RS17760, HMPREF1066_RS06880, HMPREF1066_RS17310